Biotin metabolism in Staphylococcus aureus M0326
Subsystem of AGORA2 Staphylococcus aureus M0326, a genome-scale metabolic model of Staphylococcus aureus M0326, version 2.01. It holds 4 reactions and 5 genes.

- L-alanine + H+ + Pimeloyl-CoA <=> 8-Amino-7-oxononanoate + CO2 + CoA in the cytosol. 8-amino-7-oxononanoate synthase (EC 2.3.1.47), no gene assigned.
- 8-Amino-7-oxononanoate + S-Adenosyl-L-methionine <=> S-Adenosyl-4-methylthio-2-oxobutanoate + 7,8-Diaminononanoate in the cytosol. adenosylmethionine-8-amino-7-oxononanoate transaminase (EC 2.6.1.62), encoded by 1157020.3.1941.peg.
- Holocarboxylase (biotin covalent bound to Lys residue of apoC) + ATP + Bicarbonate => ADP + Carboxybiotin-carboxyl-carrier protein + H+ + phosphate in the cytosol. biotin-carboxyl-carrier-protein:carbon-dioxide ligase (ADP-forming), encoded by SYE_RS08835 and SYE_RS09435 and unknown gene and SYE_RS09430.
- S-Adenosyl-L-methionine + Dethiobiotin + Sulfur => Biotin + 5-Deoxyadenosine + H+ + L-methionine in the cytosol. Biotin synthase (EC 2.8.1.6), encoded by 1157020.3.1940.peg.

Genes: 1157020.3.1941.peg, SYE_RS08835, SYE_RS09435, SYE_RS09430, 1157020.3.1940.peg